iECW_1372 (Elkiscoming/network-science): Methionine Metabolism
Organism: an organism or community that the file does not name
14 reactions and 13 genes.

- H2O + S-Adenosyl-L-homocysteine → Adenine + S-Ribosyl-L-homocysteine in the cytosol. S-adenosylhomocysteine nucleosidase (EC 3.2.2.9), encoded by mtn [ECW_m0156].
- S-Ribosyl-L-homocysteine → L-Homocysteine + 4,5-dihydroxy-2,3-pentanedione in the cytosol. S-ribosylhomocysteine cleavage enzyme (EC 4.4.1.21), encoded by luxS [ECW_m2885].
- 4,5-dihydroxy-2,3-pentanedione → (2R,4S)-2-methyl-2,4-dihydroxydihydrofuran-3-one in the cytosol. 4,5-dihydroxy-2,3-pentanedione cyclization (spontaneous), spontaneous (no gene).
- H2O + (2R,4S)-2-methyl-2,4-dihydroxydihydrofuran-3-one → (2R,4S)-2-methyl-2,3,3,4-tetrahydroxytetrahydrofuran in the cytosol. (2R,4S)-2-methyl-2,3,3,4-tetrahydroxytetrahydrofuran synthesis (spontaneous), spontaneous (no gene).
- 4,5-dihydroxy-2,3-pentanedione → H2O + 4-hydroxy-5-methyl-3(2H)-furanone in the cytosol. 4,5-dihydroxy-2,3-pentanedione cyclization (spontaneous), spontaneous (no gene).
- L-Homocysteine + 5-Methyltetrahydrofolate → 5,6,7,8-Tetrahydrofolate + H+ + L-Methionine in the cytosol. Methionine synthase (EC 2.1.1.13), encoded by metH [ECW_m4378] or metE [ECW_m4131].
- H2O + ATP + L-Methionine → Diphosphate + S-Adenosyl-L-methionine + Phosphate in the cytosol. Methionine adenosyltransferase (EC 2.5.1.6), encoded by metK [ECW_m3200].
- Hydrogen peroxide + L-Methionine → H2O + L-Methionine Sulfoxide in the cytosol. Methionine oxidation (spontaneous), spontaneous (no gene).
- Reduced thioredoxin + L-Methionine Sulfoxide → Oxidized thioredoxin + H2O + L-Methionine in the cytosol. L-methionine-S-oxide reductase (EC 1.8.4.13, 1.8.4.14), encoded by (msrA [ECW_m4582] and trxC [ECW_m2811]) or (msrA [ECW_m4582] and trxA [ECW_m4079]).
- Hydrogen peroxide + L-Methionine → L-methionine-R-sulfoxide + H2O in the cytosol. Methionine oxidation 2 (spontaneous), spontaneous (no gene).
- L-methionine-R-sulfoxide + Reduced thioredoxin → H2O + Oxidized thioredoxin + L-Methionine in the cytosol. L-methionine-R-sulfoxide reductase (EC 1.8.4.14), encoded by (msrB [ECW_m1947] and trxC [ECW_m2811]) or (msrB [ECW_m1947] and trxA [ECW_m4079]).
- L-Homoserine + Succinyl-CoA → O-Succinyl-L-homoserine + CoA in the cytosol. Homoserine O-succinyltransferase (EC 2.3.1.46), encoded by metA [ECW_m4372].
- L-Cysteine + O-Succinyl-L-homoserine → Succinate + H+ + L-Cystathionine in the cytosol. O-succinylhomoserine lyase (L-cysteine) (EC 2.5.1.48), encoded by metB [ECW_m4296].
- H2O + L-Cystathionine → L-Homocysteine + Pyruvate + Ammonium in the cytosol. Cystathionine b-lyase (EC 4.4.1.8), encoded by malY [ECW_m1788] or metC [ECW_m3279].

Genes: mtn, malY, metC, metA, metK, metH, metE, msrA, trxC, trxA, msrB, luxS, metB